bin21_SPAdes_re-assembly_contigs.fa_assembly.RAST.mdl (vicru93/Community-scale-metabolic-modelling-in-AD): Ubiquinone and other terpenoid-quinone biosynthesis
Organism: an organism or community that the file does not name
10 reactions and 4 genes.
The model file names no subsystems; reactions are grouped by the subsystem or pathway that their identifiers have in BiGG, VMH, KEGG or MetaCyc, so a group may be only a fragment of its pathway.

1. L-Tyrosine:2-oxoglutarate aminotransferase (rxn00527_c0), EC 2.6.1.1, 2.6.1.57, 2.6.1.9, 2.6.1.5
   2-Oxoglutarate + L-Tyrosine <-> L-Glutamate + p-hydroxyphenylpyruvate  (cytosol)
   Genes: (bin21_SPAdes_re-assembly_contigs.fa_assembly.RAST.CDS.413_mRNA and bin21_SPAdes_re-assembly_contigs.fa_assembly.RAST.CDS.413) or (bin21_SPAdes_re-assembly_contigs.fa_assembly.RAST.CDS.1623 and bin21_SPAdes_re-assembly_contigs.fa_assembly.RAST.CDS.1623_mRNA)

2. all-trans-octaprenyl-diphosphate:4-hydroxybenzoate 3-octaprenyltransferase (rxn03893_c0), EC 2.5.1.-, 2.5.1.39
   4-Hydroxybenzoate + Farnesylfarnesylgeraniol -> 3-Octaprenyl-4-hydroxybenzoate + PPi + H+  (cytosol)

3. 3-octaprenyl-4-hydroxybenzoate carboxy-lyase (rxn03393_c0), EC 4.1.1.-
   H+ + 3-Octaprenyl-4-hydroxybenzoate -> CO2 + 2-Octaprenylphenol  (cytosol)

4. Chorismate hydroxymutase (rxn01258_c0), EC 5.4.4.2, 5.4.99.6
   Chorismate -> Isochorismate  (cytosol)

5. 2-succinyl-5-enolpyruvyl-6-hydroxy-3-cyclohexene-1-carboxylate synthase (rxn11702_c0), EC 2.2.1.9
   2-Oxoglutarate + H+ + Isochorismate -> CO2 + 2-Succinyl-5-enolpyruvyl-6-hydroxy-3-cyclohexene-1-carboxylate  (cytosol)

6. 2-succinyl-6-hydroxy-2,4-cyclohexadiene-1-carboxylate synthase (rxn11703_c0), EC 4.2.99.20
   2-Succinyl-5-enolpyruvyl-6-hydroxy-3-cyclohexene-1-carboxylate -> SHCHC + Pyruvate  (cytosol)

7. (1R,6R)-6-hydroxy-2-succinylcyclohexa-2,4-diene-1-carboxylate hydrolyase (2-succinylbenzoate-forming) (rxn02832_c0), EC 4.2.1.113
   SHCHC -> H2O + Succinylbenzoate  (cytosol)

8. O-Succinylbenzoate:CoA ligase (AMP-forming) (rxn02831_c0), EC 6.2.1.26
   Succinylbenzoate + ATP + CoA -> PPi + AMP + H+ + Succinylbenzoyl-CoA  (cytosol)

9. O-Succinylbenzoyl-CoA 1,4-dihydroxy-2-naphthoate-lyase (rxn02898_c0), EC 4.1.3.36
   Succinylbenzoyl-CoA -> CoA + 1-4-Dihydroxy-2-naphthoate  (cytosol)

10. S-adenosyl-L-methionine:3-(all-trans-octaprenyl)benzene-1,2-diol 2-O-methyltransferase (rxn03395_c0), EC 2.1.1.222
   S-Adenosyl-L-methionine + 2-Octaprenyl-6-hydroxyphenol -> S-Adenosyl-homocysteine + H+ + 2-Octaprenyl-6-methoxyphenol  (cytosol)

Genes: bin21_SPAdes_re-assembly_contigs.fa_assembly.RAST.CDS.413_mRNA, bin21_SPAdes_re-assembly_contigs.fa_assembly.RAST.CDS.413, bin21_SPAdes_re-assembly_contigs.fa_assembly.RAST.CDS.1623, bin21_SPAdes_re-assembly_contigs.fa_assembly.RAST.CDS.1623_mRNA